Cholesterol metabolism in Escherichia coli DEC11E
Subsystem of AGORA2 Escherichia coli DEC11E, a genome-scale metabolic model of Escherichia coli DEC11E, version 2.01. It holds 4 reactions and 5 genes.

1. Dimethylallyltranstransferase, EC 2.5.1.1
   Dimethylallyl diphosphate + Isopentenyl diphosphate -> Geranyl diphosphate + Diphosphate  (cytosol)
   Genes: (WP_000347235.1 or BD12_RS21310) and (BD12_RS06750 or WP_001435629.1) and unknown genes

2. Geranyltranstransferase, EC 2.5.1.10
   Geranyl diphosphate + Isopentenyl diphosphate -> Farnesyl diphosphate + Diphosphate  (cytosol)
   Genes: unknown genes and (WP_001435629.1 or BD12_RS06750) and (BD12_RS21310 or WP_000347235.1)) or (WP_000347235.1 or BD12_RS21310)

3. Farnesyltranstransferase, EC 2.5.1.29
   Farnesyl diphosphate + Isopentenyl diphosphate -> 2-trans,6-trans,10-trans-geranylgeranyl diphosphate(3-) + Diphosphate  (cytosol)
   Genes: WP_001435629.1 or BD12_RS06750

4. Farnesyltranstransferase (Trans, Trans, Cis-Geranylgeranyl Diphosphate-Generating), EC 2.5.1.-
   Farnesyl diphosphate + Isopentenyl diphosphate -> Diphosphate + trans,trans,cis-Geranylgeranyl diphosphate  (cytosol)
   Genes: BD12_RS22480

Genes: WP_000347235.1, BD12_RS21310, BD12_RS06750, WP_001435629.1, BD12_RS22480